Metabolic pathways - Streptomyces graminofaciens (part 4 of 10)
KEGG pathway sgrf01100
Organism: Streptomyces graminofaciens (Prokaryotes > Bacteria > Actinomycetota > Streptomyces)
Projected from a reference pathway through KEGG orthologs, so not all of it need apply to this organism.

[Tetrahydrofolate biosynthesis, GTP => THF (module M00126, partly present)]
(3) 2,5-Diaminopyrimidine nucleoside triphosphate <=> 2,5-Diamino-6-(5'-triphosphoryl-3',4'-trihydroxy-2'-oxopentyl)-amino-4-oxopyrimidine (R05048, EC 3.5.4.16). Catalysed by GTP cyclohydrolase IA: SGFS_068620.
(4) 2,5-Diamino-6-(5'-triphosphoryl-3',4'-trihydroxy-2'-oxopentyl)-amino-4-oxopyrimidine <=> 7,8-Dihydroneopterin 3'-triphosphate. 7,8-Dihydroneopterin 3'-triphosphate + H2O <=> 2,5-Diamino-6-(5'-triphosphoryl-3',4'-trihydroxy-2'-oxopentyl)-amino-4-oxopyrimidine (R04639, EC 3.5.4.16). Catalysed by GTP cyclohydrolase IA: SGFS_068620.
(5) 7,8-Dihydroneopterin 3'-triphosphate <=> Dihydroneopterin phosphate. Reaction R04638. No gene is listed for this step.
(6) Dihydroneopterin phosphate <=> 7,8-Dihydroneopterin. Reaction R04621. No gene is listed for this step.
- Alternative to steps 5-6: 7,8-Dihydroneopterin 3'-triphosphate <=> 7,8-Dihydroneopterin. 7,8-Dihydroneopterin 3'-triphosphate + 3 H2O <=> 7,8-Dihydroneopterin + 3 Orthophosphate (R04620, EC 3.1.3.1). Catalysed by alkaline phosphatase D: SGFS_082840, SGFS_085320, SGFS_095110.
(7) 7,8-Dihydroneopterin <=> 6-(Hydroxymethyl)-7,8-dihydropterin. 7,8-Dihydroneopterin <=> Glycolaldehyde + 6-(Hydroxymethyl)-7,8-dihydropterin (R03504, EC 4.1.2.25). Catalysed by 7,8-dihydroneopterin aldolase/epimerase/oxygenase: SGFS_068650.
(8) 6-(Hydroxymethyl)-7,8-dihydropterin <=> 6-Hydroxymethyl-7,8-dihydropterin diphosphate. ATP + 6-(Hydroxymethyl)-7,8-dihydropterin <=> AMP + 6-Hydroxymethyl-7,8-dihydropterin diphosphate (R03503, EC 2.7.6.3). Catalysed by 2-amino-4-hydroxy-6-hydroxymethyldihydropteridine diphosphokinase: SGFS_068640.
(9) From the product of step 7: 6-(Hydroxymethyl)-7,8-dihydropterin <=> Dihydropteroate. 6-(Hydroxymethyl)-7,8-dihydropterin + 4-Aminobenzoate <=> Dihydropteroate + H2O (R03066, EC 2.5.1.15). Catalysed by dihydropteroate synthase: SGFS_044760, SGFS_068670.
(10) From the product of step 8: 6-Hydroxymethyl-7,8-dihydropterin diphosphate <=> Dihydropteroate. 6-Hydroxymethyl-7,8-dihydropterin diphosphate + 4-Aminobenzoate <=> Diphosphate + Dihydropteroate (R03067, EC 2.5.1.15). Catalysed by dihydropteroate synthase: SGFS_044760, SGFS_068670.
(11) Dihydropteroate <=> Dihydrofolate. ATP + Dihydropteroate + L-Glutamate <=> ADP + Orthophosphate + Dihydrofolate (R02237, EC 6.3.2.12, 6.3.2.17). Catalysed by dihydrofolate synthase / folylpolyglutamate synthase: SGFS_076750.
(12) Dihydrofolate <=> Tetrahydrofolate. Reaction R00936 or R00939. No gene is listed for this step.

[Phenylacetate degradation, phenylaxetate => acetyl-CoA/succinyl-CoA (module M00878, partly present)]
(1) Phenylacetic acid <=> Phenylacetyl-CoA. ATP + Phenylacetic acid + CoA <=> AMP + Diphosphate + Phenylacetyl-CoA (R02539, EC 6.2.1.30). Catalysed by phenylacetate-CoA ligase: SGFS_006440.
(2) Phenylacetyl-CoA <=> 2-(1,2-Epoxy-1,2-dihydrophenyl)acetyl-CoA. Phenylacetyl-CoA + Oxygen + NADPH + H+ <=> 2-(1,2-Epoxy-1,2-dihydrophenyl)acetyl-CoA + H2O + NADP+ (R09838, EC 1.14.13.149). Catalysed by ring-1,2-phenylacetyl-CoA epoxidase subunit PaaA: SGFS_006390, SGFS_015590, SGFS_017050; ring-1,2-phenylacetyl-CoA epoxidase subunit PaaB: SGFS_006380, SGFS_015580, SGFS_017060; ring-1,2-phenylacetyl-CoA epoxidase subunit PaaC: SGFS_006370, SGFS_015570, SGFS_017070; ring-1,2-phenylacetyl-CoA epoxidase subunit PaaD: SGFS_006360, SGFS_015560; ring-1,2-phenylacetyl-CoA epoxidase subunit PaaE: SGFS_006350, SGFS_015550.
(3) 2-(1,2-Epoxy-1,2-dihydrophenyl)acetyl-CoA <=> 2-Oxepin-2(3H)-ylideneacetyl-CoA (R09837, EC 5.3.3.18). Catalysed by 2-(1,2-epoxy-1,2-dihydrophenyl)acetyl-CoA isomerase: SGFS_016590, SGFS_017040, SGFS_022020, SGFS_035410, SGFS_044730, SGFS_054450.
(4) 2-Oxepin-2(3H)-ylideneacetyl-CoA <=> 3-Oxo-5,6-dehydrosuberyl-CoA semialdehyde. 2-Oxepin-2(3H)-ylideneacetyl-CoA + H2O <=> 3-Oxo-5,6-dehydrosuberyl-CoA semialdehyde (R09836, EC 3.3.2.12). Catalysed by oxepin-CoA hydrolase / 3-oxo-5,6-dehydrosuberyl-CoA semialdehyde dehydrogenase: SGFS_025340.
(5) 3-Oxo-5,6-dehydrosuberyl-CoA semialdehyde <=> 3-Oxo-5,6-dehydrosuberyl-CoA. 3-Oxo-5,6-dehydrosuberyl-CoA semialdehyde + NADP+ + H2O <=> 3-Oxo-5,6-dehydrosuberyl-CoA + NADPH + H+ (R09820, EC 1.2.1.91). Catalysed by oxepin-CoA hydrolase / 3-oxo-5,6-dehydrosuberyl-CoA semialdehyde dehydrogenase: SGFS_025340.
(6) 3-Oxo-5,6-dehydrosuberyl-CoA <=> 5-Carboxy-2-pentenoyl-CoA. 3-Oxo-5,6-dehydrosuberyl-CoA + CoA <=> 5-Carboxy-2-pentenoyl-CoA + Acetyl-CoA (R09839, EC 2.3.1.223). Catalysed by 2-(1,2-epoxy-1,2-dihydrophenyl)acetyl-CoA isomerase: SGFS_016590, SGFS_017040, SGFS_022020, SGFS_035410, SGFS_044730, SGFS_054450.
(7) 5-Carboxy-2-pentenoyl-CoA <=> (3S)-3-Hydroxyadipyl-CoA. 5-Carboxy-2-pentenoyl-CoA + H2O <=> (3S)-3-Hydroxyadipyl-CoA (R06942, EC 4.2.1.17). Catalysed by enoyl-CoA hydratase: SGFS_006340, SGFS_041130, SGFS_078710; 3-hydroxyacyl-CoA dehydrogenase / enoyl-CoA hydratase / 3-hydroxybutyryl-CoA epimerase: SGFS_027000.
(8) (3S)-3-Hydroxyadipyl-CoA <=> 3-Oxoadipyl-CoA. (3S)-3-Hydroxyadipyl-CoA + NAD+ <=> 3-Oxoadipyl-CoA + NADH + H+ (R06941, EC 1.1.1.157, 1.1.1.35). Catalysed by 3-hydroxybutyryl-CoA dehydrogenase: SGFS_014130, SGFS_016920, SGFS_017030, SGFS_018140, SGFS_021580, SGFS_025460, SGFS_035420, SGFS_042230, SGFS_060390, SGFS_078700, SGFS_091950, SGFS_099810; 3-hydroxyacyl-CoA dehydrogenase / enoyl-CoA hydratase / 3-hydroxybutyryl-CoA epimerase: SGFS_027000.
(9) 3-Oxoadipyl-CoA <=> Succinyl-CoA. Succinyl-CoA + Acetyl-CoA <=> CoA + 3-Oxoadipyl-CoA (R00829, EC 2.3.1.16). Catalysed by acetyl-CoA acyltransferase: SGFS_034470, SGFS_099720.

[Lysine degradation, bacteria, L-lysine => glutarate => succinate/acetyl-CoA (module M00957, partly present)]
(1) L-Lysine <=> 5-Aminopentanamide. L-Lysine + Oxygen <=> 5-Aminopentanamide + CO2 + H2O (R00449, EC 1.13.12.2). Catalysed by lysine 2-monooxygenase: SGFS_093350.
(2) 5-Aminopentanamide <=> 5-Aminopentanoate. 5-Aminopentanamide + H2O <=> 5-Aminopentanoate + Ammonia (R02273, EC 3.5.1.30). Catalysed by 5-aminopentanamidase: SGFS_093340.
(3) 5-Aminopentanoate <=> 5-Oxopentanoate. 5-Aminopentanoate + 2-Oxoglutarate <=> 5-Oxopentanoate + L-Glutamate (R02274, EC 2.6.1.48). Catalysed by 4-aminobutyrate aminotransferase / (S)-3-amino-2-methylpropionate transaminase / 5-aminovalerate transaminase: SGFS_018190, SGFS_038890.
(4) 5-Oxopentanoate <=> Glutarate. 5-Oxopentanoate + NAD+ + H2O <=> Glutarate + NADH + H+ (R02401, EC 1.2.1.20). Catalysed by succinate-semialdehyde dehydrogenase / glutarate-semialdehyde dehydrogenase: SGFS_003000, SGFS_069810, SGFS_072980, SGFS_095780, SGFS_098830.
(5) Glutarate + 2-Oxoglutarate <=> (S)-2-Hydroxyglutarate + Succinate. Reaction R12216. No gene is listed for this step.
(6) (S)-2-Hydroxyglutarate <=> 2-Oxoglutarate. (S)-2-Hydroxyglutarate + Quinone <=> 2-Oxoglutarate + Hydroquinone (R12217, EC 1.1.5.13). Catalysed by (S)-2-hydroxyglutarate dehydrogenase: SGFS_057440.
(7) From the product of step 4: Glutarate <=> Glutaryl-CoA. Reaction R13035. No gene is listed for this step.
(8) Glutaryl-CoA <=> Crotonoyl-CoA. Glutaryl-CoA + Electron-transferring flavoprotein <=> Crotonoyl-CoA + Reduced electron-transferring flavoprotein + CO2 (R02488, EC 1.3.8.6). Catalysed by glutaryl-CoA dehydrogenase: SGFS_018160, SGFS_025450, SGFS_089610, SGFS_099770.
(9) Crotonoyl-CoA <=> (S)-3-Hydroxybutanoyl-CoA. Reaction R03026 (SGFS_006340, SGFS_041130, SGFS_078710, SGFS_027000), as in step 26 of module M00087.
(10) (S)-3-Hydroxybutanoyl-CoA <=> Acetoacetyl-CoA. Reaction R01975 (SGFS_027000, SGFS_022330), as in step 27 of module M00087.
(11) Acetoacetyl-CoA <=> Acetyl-CoA. Reaction R00238 (SGFS_008770, SGFS_016890, SGFS_022030, SGFS_027010, SGFS_035360, SGFS_042090, SGFS_050410, SGFS_081140, SGFS_085850, SGFS_099230, SGFS_034470, SGFS_099720), as in step 28 of module M00087.

[Methionine salvage pathway (module M00034, partly present)]
(1) L-Methionine <=> S-Adenosyl-L-methionine. Reaction R00177 (SGFS_093210), as in step 1 of module M00035.
(2) S-Adenosyl-L-methionine <=> S-Adenosylmethioninamine. Reaction R00178. No gene is listed for this step.
(3) S-Adenosylmethioninamine <=> 5'-Methylthioadenosine. S-Adenosylmethioninamine + Putrescine <=> 5'-Methylthioadenosine + Spermidine (R01920, EC 2.5.1.16). Catalysed by spermidine synthase: SGFS_066220.
(4) 5'-Methylthioadenosine <=> 5-Methylthio-D-ribose. Reaction R01401. No gene is listed for this step.
(5) 5-Methylthio-D-ribose <=> S-Methyl-5-thio-D-ribose 1-phosphate. ATP + 5-Methylthio-D-ribose <=> ADP + S-Methyl-5-thio-D-ribose 1-phosphate (R04143, EC 2.7.1.100). Catalysed by 5-methylthioribose kinase: SGFS_091080.
- Alternative to steps 4-5: 5'-Methylthioadenosine <=> S-Methyl-5-thio-D-ribose 1-phosphate. 5'-Methylthioadenosine + Orthophosphate <=> Adenine + S-Methyl-5-thio-D-ribose 1-phosphate (R01402, EC 2.4.2.28). Catalysed by 5'-methylthioadenosine phosphorylase: SGFS_051930; purine-nucleoside/S-methyl-5'-thioadenosine phosphorylase / adenosine deaminase: SGFS_085200.
(6) S-Methyl-5-thio-D-ribose 1-phosphate <=> S-Methyl-5-thio-D-ribulose 1-phosphate (R04420, EC 5.3.1.23). Catalysed by methylthioribose-1-phosphate isomerase: SGFS_049660, SGFS_091000.
(7) S-Methyl-5-thio-D-ribulose 1-phosphate <=> 2,3-Diketo-5-methylthiopentyl-1-phosphate. S-Methyl-5-thio-D-ribulose 1-phosphate <=> 2,3-Diketo-5-methylthiopentyl-1-phosphate + H2O (R07392, EC 4.2.1.109). Catalysed by methylthioribulose-1-phosphate dehydratase: SGFS_091010.
(8) 2,3-Diketo-5-methylthiopentyl-1-phosphate <=> 2-Hydroxy-3-keto-5-methylthiopentenyl-1-phosphate. Reaction R07393. No gene is listed for this step.
(9) 2-Hydroxy-3-keto-5-methylthiopentenyl-1-phosphate <=> 1,2-Dihydroxy-5-(methylthio)pent-1-en-3-one. Reaction R07394. No gene is listed for this step.
- Alternative to steps 8-9: 2,3-Diketo-5-methylthiopentyl-1-phosphate <=> 1,2-Dihydroxy-5-(methylthio)pent-1-en-3-one. 2,3-Diketo-5-methylthiopentyl-1-phosphate + H2O <=> 1,2-Dihydroxy-5-(methylthio)pent-1-en-3-one + Orthophosphate (R07395, EC 3.1.3.77). Catalysed by enolase-phosphatase E1: SGFS_091020.
(10) 1,2-Dihydroxy-5-(methylthio)pent-1-en-3-one <=> 4-Methylthio-2-oxobutanoic acid. 1,2-Dihydroxy-5-(methylthio)pent-1-en-3-one + Oxygen <=> 4-Methylthio-2-oxobutanoic acid + Formate (R07364, EC 1.13.11.54). Catalysed by 1,2-dihydroxy-3-keto-5-methylthiopentene dioxygenase: SGFS_091030.
(11) 4-Methylthio-2-oxobutanoic acid => L-Methionine. Reaction R07396 or R12507. No gene is listed for this step.

[Leucine degradation, leucine => acetoacetate + acetyl-CoA (module M00036, partly present)]
(1) L-Leucine <=> 4-Methyl-2-oxopentanoate. L-Leucine + 2-Oxoglutarate <=> 4-Methyl-2-oxopentanoate + L-Glutamate (R01090, EC 2.6.1.42). Catalysed by branched-chain amino acid aminotransferase: SGFS_040130, SGFS_092470.
(2) 4-Methyl-2-oxopentanoate + Enzyme N6-(lipoyl)lysine => [Dihydrolipoyllysine-residue (2-methylpropanoyl)transferase] S-(3-methylbutanoyl)dihydrolipoyllysine. 4-Methyl-2-oxopentanoate + Thiamin diphosphate <=> 3-Methyl-1-hydroxybutyl-ThPP + CO2 (R07601, EC 1.2.4.4). Catalysed by 2-oxoisovalerate dehydrogenase E1 component subunit alpha: SGFS_016970, SGFS_035630, SGFS_060420, SGFS_060560; 2-oxoisovalerate dehydrogenase E1 component subunit beta: SGFS_016980, SGFS_035640, SGFS_060430, SGFS_060570. Then: 3-Methyl-1-hydroxybutyl-ThPP + Enzyme N6-(lipoyl)lysine <=> [Dihydrolipoyllysine-residue (2-methylpropanoyl)transferase] S-(3-methylbutanoyl)dihydrolipoyllysine + Thiamin diphosphate (R07602, EC 1.2.4.4). Catalysed by 2-oxoisovalerate dehydrogenase E1 component subunit alpha: SGFS_016970, SGFS_035630, SGFS_060420, SGFS_060560; 2-oxoisovalerate dehydrogenase E1 component subunit beta: SGFS_016980, SGFS_035640, SGFS_060430, SGFS_060570.
(3) [Dihydrolipoyllysine-residue (2-methylpropanoyl)transferase] S-(3-methylbutanoyl)dihydrolipoyllysine <=> 3-Methylbutanoyl-CoA + Enzyme N6-(dihydrolipoyl)lysine. 3-Methylbutanoyl-CoA + Enzyme N6-(dihydrolipoyl)lysine <=> CoA + [Dihydrolipoyllysine-residue (2-methylpropanoyl)transferase] S-(3-methylbutanoyl)dihydrolipoyllysine (R04097, EC 2.3.1.168). Catalysed by 2-oxoisovalerate dehydrogenase E2 component (dihydrolipoyl transacylase): SGFS_016990, SGFS_035650, SGFS_060440, SGFS_060580.
(4) Enzyme N6-(dihydrolipoyl)lysine <=> Enzyme N6-(lipoyl)lysine. Reaction R07618 (SGFS_010090, SGFS_084000), as in step 6 of module M00009.
(5) From the product of step 3: 3-Methylbutanoyl-CoA <=> 3-Methylcrotonyl-CoA. 3-Methylbutanoyl-CoA + FAD <=> 3-Methylcrotonyl-CoA + FADH2 (R04095, EC 1.3.8.7). Catalysed by acyl-CoA dehydrogenase: SGFS_016580, SGFS_034890, SGFS_090550.
(6) 3-Methylcrotonyl-CoA <=> 3-Methylglutaconyl-CoA. ATP + 3-Methylcrotonyl-CoA + HCO3- <=> ADP + Orthophosphate + 3-Methylglutaconyl-CoA (R04138, EC 6.4.1.4). Catalysed by 3-methylcrotonyl-CoA carboxylase alpha subunit: SGFS_074170; 3-methylcrotonyl-CoA carboxylase beta subunit: SGFS_074180.
(7) 3-Methylglutaconyl-CoA <=> (S)-3-Hydroxy-3-methylglutaryl-CoA. Reaction R02085. No gene is listed for this step.
(8) (S)-3-Hydroxy-3-methylglutaryl-CoA <=> Acetoacetate. (S)-3-Hydroxy-3-methylglutaryl-CoA <=> Acetyl-CoA + Acetoacetate (R01360, EC 4.1.3.4). Catalysed by hydroxymethylglutaryl-CoA lyase: SGFS_074160, SGFS_097960.

[Methionine biosynthesis, aspartate => homoserine => methionine (module M00017, partly present)]
(1) L-Aspartate <=> 4-Phospho-L-aspartate. Reaction R00480 (SGFS_066980), as in step 1 of module M00016.
(2) 4-Phospho-L-aspartate <=> L-Aspartate 4-semialdehyde. Reaction R02291 (SGFS_066990, SGFS_076220), as in step 2 of module M00016.
(3) L-Aspartate 4-semialdehyde <=> L-Homoserine. Reaction R01773 (SGFS_042520), as in step 3 of module M00018. Alternatively: Reaction R01775 (SGFS_042520), as in step 3 of module M00018.
(4) L-Homoserine <=> O-Succinyl-L-homoserine. Reaction R01777. No gene is listed for this step.
(5) O-Succinyl-L-homoserine <=> L-Cystathionine. O-Succinyl-L-homoserine + L-Cysteine <=> L-Cystathionine + Succinate (R03260, EC 2.5.1.48). Catalysed by cystathionine gamma-synthase: SGFS_046510.
(6) From the product of step 3: L-Homoserine <=> O-Phospho-L-homoserine. Reaction R01771 (SGFS_042500), as in step 4 of module M00018.
(7) O-Phospho-L-homoserine <=> L-Cystathionine. Reaction R13363. No gene is listed for this step.
(8) L-Cystathionine <=> L-Homocysteine. Reaction R01286. No gene is listed for this step.
(9) L-Homocysteine <=> L-Methionine. 5-Methyltetrahydrofolate + L-Homocysteine <=> Tetrahydrofolate + L-Methionine (R00946, EC 2.1.1.13). Catalysed by 5-methyltetrahydrofolate--homocysteine methyltransferase: SGFS_091150.

[Shikimate pathway, phosphoenolpyruvate + erythrose-4P => chorismate (module M00022, partly present)]
(1) Phosphoenolpyruvate + D-Erythrose 4-phosphate <=> 2-Dehydro-3-deoxy-D-arabino-heptonate 7-phosphate. Phosphoenolpyruvate + D-Erythrose 4-phosphate + H2O <=> 2-Dehydro-3-deoxy-D-arabino-heptonate 7-phosphate + Orthophosphate (R01826, EC 2.5.1.54). Catalysed by 3-deoxy-7-phosphoheptulonate synthase: SGFS_036790, SGFS_084830.
(2) 2-Dehydro-3-deoxy-D-arabino-heptonate 7-phosphate <=> 3-Dehydroquinate. 2-Dehydro-3-deoxy-D-arabino-heptonate 7-phosphate <=> 3-Dehydroquinate + Orthophosphate (R03083, EC 4.2.3.4). Catalysed by 3-dehydroquinate synthase: SGFS_093020.
(3) 3-Dehydroquinate <=> 3-Dehydroshikimate. 3-Dehydroquinate <=> 3-Dehydroshikimate + H2O (R03084, EC 4.2.1.10). Catalysed by 3-dehydroquinate dehydratase II: SGFS_086760.
(4) 3-Dehydroshikimate <=> Shikimate. Reaction R02413. No gene is listed for this step.
(5) Shikimate <=> Shikimate 3-phosphate. ATP + Shikimate <=> ADP + Shikimate 3-phosphate (R02412, EC 2.7.1.71). Catalysed by shikimate kinase: SGFS_093010.
(6) Shikimate 3-phosphate <=> 5-O-(1-Carboxyvinyl)-3-phosphoshikimate. Phosphoenolpyruvate + Shikimate 3-phosphate <=> Orthophosphate + 5-O-(1-Carboxyvinyl)-3-phosphoshikimate (R03460, EC 2.5.1.19). Catalysed by 3-phosphoshikimate 1-carboxyvinyltransferase: SGFS_043980, SGFS_074540.
(7) 5-O-(1-Carboxyvinyl)-3-phosphoshikimate <=> Chorismate. 5-O-(1-Carboxyvinyl)-3-phosphoshikimate <=> Chorismate + Orthophosphate (R01714, EC 4.2.3.5). Catalysed by chorismate synthase: SGFS_093000.

[Tryptophan biosynthesis, chorismate => tryptophan (module M00023, partly present)]
(1) Chorismate <=> Anthranilate. Chorismate + Ammonia <=> Anthranilate + Pyruvate + H2O (R00985, EC 4.1.3.27). Catalysed by anthranilate synthase component I: SGFS_085610. Alternatively: Chorismate + L-Glutamine <=> Anthranilate + Pyruvate + L-Glutamate (R00986, EC 4.1.3.27). Catalysed by anthranilate synthase component I: SGFS_085610.
(2) Anthranilate <=> N-(5-Phospho-D-ribosyl)anthranilate. N-(5-Phospho-D-ribosyl)anthranilate + Diphosphate <=> Anthranilate + 5-Phospho-alpha-D-ribose 1-diphosphate (R01073, EC 2.4.2.18). Catalysed by anthranilate phosphoribosyltransferase: SGFS_084450.
(3) N-(5-Phospho-D-ribosyl)anthranilate <=> 1-(2-Carboxyphenylamino)-1-deoxy-D-ribulose 5-phosphate (R03509, EC 5.3.1.24). Catalysed by phosphoribosylanthranilate isomerase: SGFS_015990; phosphoribosyl isomerase A: SGFS_085550.
(4) 1-(2-Carboxyphenylamino)-1-deoxy-D-ribulose 5-phosphate <=> Indoleglycerol phosphate. 1-(2-Carboxyphenylamino)-1-deoxy-D-ribulose 5-phosphate <=> Indoleglycerol phosphate + CO2 + H2O (R03508, EC 4.1.1.48). Catalysed by indole-3-glycerol phosphate synthase: SGFS_085650.
(5) Indoleglycerol phosphate <=> L-Tryptophan. L-Serine + Indoleglycerol phosphate <=> L-Tryptophan + D-Glyceraldehyde 3-phosphate + H2O (R02722, EC 4.2.1.20). Catalysed by tryptophan synthase alpha chain: SGFS_085680; tryptophan synthase beta chain: SGFS_085670.

[Riboflavin biosynthesis, plants and bacteria, GTP => riboflavin/FMN/FAD (module M00125, partly present)]
(1) GTP <=> 2,5-Diamino-6-(5-phospho-D-ribosylamino)pyrimidin-4(3H)-one. GTP + 4 H2O <=> Formate + 2,5-Diamino-6-(5-phospho-D-ribosylamino)pyrimidin-4(3H)-one + 2 Orthophosphate (R00425, EC 3.5.4.25). Catalysed by GTP cyclohydrolase II: SGFS_057490; 3,4-dihydroxy 2-butanone 4-phosphate synthase / GTP cyclohydrolase II: SGFS_028810, SGFS_093460.
(2) 2,5-Diamino-6-(5-phospho-D-ribosylamino)pyrimidin-4(3H)-one <=> 5-Amino-6-(5'-phosphoribosylamino)uracil. Reaction R03459. No gene is listed for this step.
(3) 5-Amino-6-(5'-phosphoribosylamino)uracil <=> 5-Amino-6-(5'-phospho-D-ribitylamino)uracil. Reaction R03458. No gene is listed for this step.
(4) 5-Amino-6-(5'-phospho-D-ribitylamino)uracil <=> 5-Amino-6-(1-D-ribitylamino)uracil. Reaction R07280. No gene is listed for this step.
(5) New starting compound: D-Ribulose 5-phosphate <=> L-3,4-Dihydroxybutan-2-one 4-phosphate. D-Ribulose 5-phosphate <=> L-3,4-Dihydroxybutan-2-one 4-phosphate + Formate (R07281, EC 4.1.99.12). Catalysed by 3,4-dihydroxy 2-butanone 4-phosphate synthase / GTP cyclohydrolase II: SGFS_028810, SGFS_093460.
(6) 5-Amino-6-(1-D-ribitylamino)uracil + L-3,4-Dihydroxybutan-2-one 4-phosphate <=> 6,7-Dimethyl-8-(D-ribityl)lumazine. 5-Amino-6-(1-D-ribitylamino)uracil + L-3,4-Dihydroxybutan-2-one 4-phosphate <=> 6,7-Dimethyl-8-(D-ribityl)lumazine + 2 H2O + Orthophosphate (R04457, EC 2.5.1.78). Catalysed by 6,7-dimethyl-8-ribityllumazine synthase: SGFS_093470.
(7) 6,7-Dimethyl-8-(D-ribityl)lumazine <=> Riboflavin. 2 6,7-Dimethyl-8-(D-ribityl)lumazine <=> Riboflavin + 5-Amino-6-(1-D-ribitylamino)uracil (R00066, EC 2.5.1.9). Catalysed by riboflavin synthase: SGFS_093440.
(8) Riboflavin <=> FMN. ATP + Riboflavin <=> ADP + FMN (R00549, EC 2.7.1.26). Catalysed by riboflavin kinase / FMN adenylyltransferase: SGFS_038360.
(9) FMN <=> FAD. ATP + FMN <=> Diphosphate + FAD (R00161, EC 2.7.7.2). Catalysed by riboflavin kinase / FMN adenylyltransferase: SGFS_038360.

[De novo pyrimidine biosynthesis, glutamine (+ PRPP) => UMP (module M00051, partly present)]
(1) L-Glutamine <=> Carbamoyl phosphate. Reaction R00575 (SGFS_093140, SGFS_093130), as in step 2 of module M00978.
(2) Carbamoyl phosphate <=> N-Carbamoyl-L-aspartate. Carbamoyl phosphate + L-Aspartate <=> Orthophosphate + N-Carbamoyl-L-aspartate (R01397, EC 2.1.3.2). Catalysed by aspartate carbamoyltransferase catalytic subunit: SGFS_093100.
(3) N-Carbamoyl-L-aspartate <=> (S)-Dihydroorotate. (S)-Dihydroorotate + H2O <=> N-Carbamoyl-L-aspartate (R01993, EC 3.5.2.3). Catalysed by dihydroorotase: SGFS_093110.
(4) (S)-Dihydroorotate <=> Orotate. (S)-Dihydroorotate + Quinone <=> Orotate + Hydroquinone (R01868, EC 1.3.5.2). Catalysed by dihydroorotate dehydrogenase: SGFS_093150.
(5) Orotate + 5-Phospho-alpha-D-ribose 1-diphosphate <=> Orotidine 5'-phosphate. Orotidine 5'-phosphate + Diphosphate <=> Orotate + 5-Phospho-alpha-D-ribose 1-diphosphate (R01870, EC 2.4.2.10). Catalysed by orotate phosphoribosyltransferase: SGFS_066250.
(6) Orotidine 5'-phosphate <=> UMP. Orotidine 5'-phosphate <=> UMP + CO2 (R00965, EC 4.1.1.23). Catalysed by orotidine-5'-phosphate decarboxylase: SGFS_093160.

[F420 biosynthesis, archaea (module M00378, partly present)]
(1) 5-Amino-6-(1-D-ribitylamino)uracil <=> 5-Amino-5-(4-hydroxybenzyl)-6-(D-ribitylimino)-5,6-dihydrouracil. 5-Amino-6-(1-D-ribitylamino)uracil + L-Tyrosine + S-Adenosyl-L-methionine <=> 5-Amino-5-(4-hydroxybenzyl)-6-(D-ribitylimino)-5,6-dihydrouracil + Iminoglycine + L-Methionine + 5'-Deoxyadenosine (R12161, EC 2.5.1.147). Catalysed by FO synthase: SGFS_053720.
(2) 5-Amino-5-(4-hydroxybenzyl)-6-(D-ribitylimino)-5,6-dihydrouracil <=> 7,8-Didemethyl-8-hydroxy-5-deazariboflavin. 5-Amino-5-(4-hydroxybenzyl)-6-(D-ribitylimino)-5,6-dihydrouracil + S-Adenosyl-L-methionine <=> 7,8-Didemethyl-8-hydroxy-5-deazariboflavin + Ammonia + L-Methionine + 5'-Deoxyadenosine (R12162, EC 4.3.1.32). Catalysed by FO synthase: SGFS_053720.
(3) New starting compound: (2S)-2-Phospholactate <=> (2S)-Lactyl-2-diphospho-5'-guanosine. (2S)-2-Phospholactate + GTP <=> (2S)-Lactyl-2-diphospho-5'-guanosine + Diphosphate (R09397, EC 2.7.7.68). Catalysed by 2-phospho-L-lactate/phosphoenolpyruvate guanylyltransferase: SGFS_039800.
(4) (2S)-Lactyl-2-diphospho-5'-guanosine + 7,8-Didemethyl-8-hydroxy-5-deazariboflavin <=> Coenzyme F420-0. 7,8-Didemethyl-8-hydroxy-5-deazariboflavin + (2S)-Lactyl-2-diphospho-5'-guanosine <=> Coenzyme F420-0 + GMP (R09398, EC 2.7.8.28). Catalysed by LPPG:FO 2-phospho-L-lactate transferase: SGFS_049890.
(5) Coenzyme F420-0 <=> Coenzyme F420-1. Coenzyme F420-0 + GTP + L-Glutamate <=> Coenzyme F420-1 + GDP + Orthophosphate (R09399, EC 6.3.2.31). Catalysed by dehydro coenzyme F420 reductase / coenzyme F420-0:L-glutamate ligase / coenzyme F420-1:gamma-L-glutamate ligase: SGFS_049900.
(6) Coenzyme F420-1 <=> Coenzyme F420. Coenzyme F420-1 + GTP + L-Glutamate <=> Coenzyme F420 + GDP + Orthophosphate (R09400, EC 6.3.2.34). Catalysed by dehydro coenzyme F420 reductase / coenzyme F420-0:L-glutamate ligase / coenzyme F420-1:gamma-L-glutamate ligase: SGFS_049900.

[Xylene degradation, xylene => methylbenzoate (module M00537, partly present)]
(1) p-Xylene <=> 4-Methylbenzyl alcohol. Reaction R05288. No gene is listed for this step.
(2) 4-Methylbenzyl alcohol <=> p-Tolualdehyde. 4-Methylbenzyl alcohol + NAD+ <=> p-Tolualdehyde + NADH + H+ (R05282, EC 1.1.1.90). Catalysed by aryl-alcohol dehydrogenase: SGFS_000910, SGFS_101340.
(3) p-Tolualdehyde <=> Toluate. p-Tolualdehyde + NADP+ + H2O <=> Toluate + NADPH + H+ (R05289, EC 1.2.1.28). Catalysed by benzaldehyde dehydrogenase (NAD): SGFS_023840, SGFS_063100, SGFS_097380.
(4) New starting compound: o-Xylene <=> 2-Methylbenzyl alcohol. Reaction R05442. No gene is listed for this step.
(5) 2-Methylbenzyl alcohol <=> 2-Methylbenzaldehyde. 2-Methylbenzyl alcohol + NAD+ <=> 2-Methylbenzaldehyde + NADH + H+ (R05348, EC 1.1.1.90). Catalysed by aryl-alcohol dehydrogenase: SGFS_000910, SGFS_101340.
(6) 2-Methylbenzaldehyde <=> o-Toluate. 2-Methylbenzaldehyde + NADP+ + H2O <=> o-Toluate + NADPH + H+ (R05663, EC 1.2.1.28). Catalysed by benzaldehyde dehydrogenase (NAD): SGFS_023840, SGFS_063100, SGFS_097380.
(7) New starting compound: m-Xylene <=> 3-Methylbenzyl alcohol. Reaction R05443. No gene is listed for this step.
(8) 3-Methylbenzyl alcohol <=> 3-Methylbenzaldehyde. 3-Methylbenzyl alcohol + NAD+ <=> 3-Methylbenzaldehyde + NADH + H+ (R05347, EC 1.1.1.90). Catalysed by aryl-alcohol dehydrogenase: SGFS_000910, SGFS_101340.
(9) 3-Methylbenzaldehyde <=> m-Methylbenzoate. 3-Methylbenzaldehyde + NADP+ + H2O <=> m-Methylbenzoate + NADPH + H+ (R05664, EC 1.2.1.28). Catalysed by benzaldehyde dehydrogenase (NAD): SGFS_023840, SGFS_063100, SGFS_097380.

[Thiamine biosynthesis, prokaryotes, AIR (+ DXP/glycine) => TMP/TPP (module M00895, partly present)]
(1) Sulfur-carrier protein <=> Adenylyl-[sulfur-carrier protein]. Reaction R07459. No gene is listed for this step.
(2) Adenylyl-[sulfur-carrier protein] <=> Thiocarboxy-[sulfur-carrier protein]. Reaction R07461. No gene is listed for this step.
(3) New starting compound: Glycine <=> Iminoglycine. Glycine + Oxygen <=> Iminoglycine + Hydrogen peroxide (R07463, EC 1.4.3.19). Catalysed by glycine oxidase: SGFS_084910.
(4) 1-Deoxy-D-xylulose 5-phosphate + Iminoglycine + Thiocarboxy-[sulfur-carrier protein] <=> 2-[(2R,5Z)-2-Carboxy-4-methylthiazol-5(2H)-ylidene]ethyl phosphate. 1-Deoxy-D-xylulose 5-phosphate + Iminoglycine + Thiocarboxy-[sulfur-carrier protein] <=> 2-[(2R,5Z)-2-Carboxy-4-methylthiazol-5(2H)-ylidene]ethyl phosphate + Sulfur-carrier protein + 2 H2O (R10247, EC 2.8.1.10). Catalysed by thiazole synthase: SGFS_084890.
(5) 2-[(2R,5Z)-2-Carboxy-4-methylthiazol-5(2H)-ylidene]ethyl phosphate <=> 2-(2-Carboxy-4-methylthiazol-5-yl)ethyl phosphate. Reaction R09977. No gene is listed for this step.
(6) New starting compound: Aminoimidazole ribotide <=> 4-Amino-2-methyl-5-(phosphooxymethyl)pyrimidine. Aminoimidazole ribotide + S-Adenosyl-L-methionine <=> 4-Amino-2-methyl-5-(phosphooxymethyl)pyrimidine + 5'-Deoxyadenosine + L-Methionine + Formate + CO (R03472, EC 4.1.99.17). Catalysed by phosphomethylpyrimidine synthase: SGFS_059400.
(7) 4-Amino-2-methyl-5-(phosphooxymethyl)pyrimidine <=> 4-Amino-5-hydroxymethyl-2-methylpyrimidine diphosphate. ATP + 4-Amino-2-methyl-5-(phosphooxymethyl)pyrimidine <=> ADP + 4-Amino-5-hydroxymethyl-2-methylpyrimidine diphosphate (R04509, EC 2.7.4.7). Catalysed by hydroxymethylpyrimidine/phosphomethylpyrimidine kinase: SGFS_039730.
(8) 4-Amino-5-hydroxymethyl-2-methylpyrimidine diphosphate + 2-(2-Carboxy-4-methylthiazol-5-yl)ethyl phosphate <=> Thiamin monophosphate. 4-Amino-5-hydroxymethyl-2-methylpyrimidine diphosphate + 2-(2-Carboxy-4-methylthiazol-5-yl)ethyl phosphate <=> Thiamin monophosphate + Diphosphate + CO2 (R10712, EC 2.5.1.3). Catalysed by thiamine-phosphate pyrophosphorylase: SGFS_084950.
(9) Thiamin monophosphate <=> Thiamin diphosphate. ATP + Thiamin monophosphate <=> ADP + Thiamin diphosphate (R00617, EC 2.7.4.16). Catalysed by thiamine-monophosphate kinase: SGFS_039740.

[Purine degradation, xanthine => urea (module M00546, partly present)]
(1) Xanthine <=> Urate. Reaction R02103 (SGFS_009880, SGFS_052650, SGFS_097760, SGFS_009870, SGFS_025140, SGFS_052660, SGFS_097750, SGFS_009860, SGFS_025130, SGFS_052670, SGFS_097740), as in step 7 of module M00958.
(2) Urate <=> 5-Hydroxyisourate. Urate + Oxygen + H2O <=> 5-Hydroxyisourate + Hydrogen peroxide (R02106, EC 1.7.3.3). Catalysed by urate oxidase: SGFS_031640.
(3) 5-Hydroxyisourate <=> 5-Hydroxy-2-oxo-4-ureido-2,5-dihydro-1H-imidazole-5-carboxylate. Reaction R06601. No gene is listed for this step.
(4) 5-Hydroxy-2-oxo-4-ureido-2,5-dihydro-1H-imidazole-5-carboxylate <=> (S)-Allantoin. 5-Hydroxy-2-oxo-4-ureido-2,5-dihydro-1H-imidazole-5-carboxylate <=> (S)-Allantoin + CO2 (R06604, EC 4.1.1.97). Catalysed by 2-oxo-4-hydroxy-4-carboxy-5-ureidoimidazoline decarboxylase: SGFS_031650, SGFS_073760.
(5) (S)-Allantoin <=> Allantoate. (S)-Allantoin + H2O <=> Allantoate (R02425, EC 3.5.2.5). Catalysed by allantoinase: SGFS_031010.
(6) Allantoate <=> Urea. Allantoate + H2O <=> (S)-Ureidoglycolate + Urea (R02422, EC 3.5.3.4). Catalysed by allantoicase: SGFS_031000.

[Trehalose biosynthesis, D-glucose-1P => trehalose (module M00565, partly present)]
(1) D-Glucose 1-phosphate <=> ADP-glucose. ATP + D-Glucose 1-phosphate <=> Diphosphate + ADP-glucose (R00948, EC 2.7.7.27). Catalysed by glucose-1-phosphate adenylyltransferase: SGFS_024770.
(2) ADP-glucose <=> Amylose. Reaction R02421. No gene is listed for this step.
(3) Amylose <=> Starch (R02110, EC 2.4.1.18). Catalysed by 1,4-alpha-glucan branching enzyme: SGFS_012560, SGFS_041620.
(4) Starch <=> Maltodextrin. Starch + n H2O <=> (n+1) Maltodextrin (R11261, EC 3.2.1.68). Catalysed by isoamylase: SGFS_012490, SGFS_033590, SGFS_041160.
(5) Maltodextrin <=> 1-alpha-D-[(1->4)-alpha-D-Glucosyl](n-1)-alpha-D-glucopyranoside (R01824, EC 5.4.99.15). Catalysed by (1->4)-alpha-D-glucan 1-alpha-D-glucosylmutase: SGFS_033600.
(6) 1-alpha-D-[(1->4)-alpha-D-Glucosyl](n-1)-alpha-D-glucopyranoside <=> alpha,alpha-Trehalose. 1-alpha-D-[(1->4)-alpha-D-Glucosyl](n-1)-alpha-D-glucopyranoside + H2O <=> alpha,alpha-Trehalose + Maltodextrin (R11256, EC 3.2.1.141). Catalysed by maltooligosyltrehalose trehalohydrolase: SGFS_033630.

[Pyrimidine deoxyribonucleotide biosynthesis, UDP => dTTP (module M00938, partly present)]
(1) UDP <=> dUDP. Reaction R02018 (SGFS_037280, SGFS_043790, SGFS_043800), as in step 7 of module M00053.
(2) dUDP <=> dUTP. Reaction R02331 (SGFS_076770), as in step 8 of module M00053.
(3) dUTP <=> dUMP. dUTP + H2O <=> dUMP + Diphosphate (R02100, EC 3.6.1.23). Catalysed by dUTP diphosphatase: SGFS_036180.
(4) dUMP <=> dTMP. Reaction R02101 or R06613. No gene is listed for this step.
(5) dTMP <=> dTDP. ATP + dTMP <=> ADP + dTDP (R02094, EC 2.7.4.9). Catalysed by dTMP kinase: SGFS_067820.
(6) dTDP <=> dTTP. ATP + dTDP <=> ADP + dTTP (R02093, EC 2.7.4.6). Catalysed by nucleoside-diphosphate kinase: SGFS_076770.

[NAD biosynthesis, tryptophan => quinolinate => NAD (module M00912, partly present)]
(1) L-Tryptophan <=> L-Formylkynurenine. L-Tryptophan + Oxygen <=> L-Formylkynurenine (R00678, EC 1.13.11.11). Catalysed by tryptophan 2,3-dioxygenase: SGFS_066290.
(2) L-Formylkynurenine <=> L-Kynurenine. Reaction R01959. No gene is listed for this step.
(3) L-Kynurenine <=> 3-Hydroxy-L-kynurenine. Reaction R01960. No gene is listed for this step.
(4) 3-Hydroxy-L-kynurenine <=> 3-Hydroxyanthranilate. 3-Hydroxy-L-kynurenine + H2O <=> 3-Hydroxyanthranilate + L-Alanine (R02668, EC 3.7.1.3). Catalysed by kynureninase: SGFS_066300.
(5) 3-Hydroxyanthranilate <=> 2-Amino-3-carboxymuconate semialdehyde. Reaction R02665. No gene is listed for this step.
(6) 2-Amino-3-carboxymuconate semialdehyde <=> Quinolinate. Quinolinate + H2O <=> 2-Amino-3-carboxymuconate semialdehyde (R04293). Non-enzymatic.
(7) Quinolinate <=> Nicotinate D-ribonucleotide. Reaction R03348 (SGFS_068810), as in step 3 of module M00115.
(8) Nicotinate D-ribonucleotide <=> Deamino-NAD+. Reaction R03005 (SGFS_077010), as in step 4 of module M00115.
(9) Deamino-NAD+ <=> NAD+. Reaction R00257 (SGFS_033100), as in step 5 of module M00115.

[Pyrimidine degradation, uracil => beta-alanine, thymine => 3-aminoisobutanoate (module M00046, partly present)]
(1) Uracil <=> 5,6-Dihydrouracil. Reaction R00978 or R00977. No gene is listed for this step.
(2) 5,6-Dihydrouracil <=> 3-Ureidopropionate. 5,6-Dihydrouracil + H2O <=> 3-Ureidopropionate (R02269, EC 3.5.2.2). Catalysed by dihydropyrimidinase: SGFS_030570.
